De Novo Triacylglycerol Biosynthesis TG(18:2(9Z,12Z)/20:4(8Z,11Z,14Z,17Z)/24:1(15Z)) (SMP0075555, PW076571)

Organism: Bos taurus
Category: Metabolic

Description
A triglyceride (TG, triacylglycerol, TAG, or triacylglyceride) is an ester derived from glycerol and three fatty acids. Triglycerides are the main constituents of body fat in humans and other animals, as well as vegetable fat. They are also present in the blood to enable the bidirectional transference of adipose fat and blood glucose from the liver, and are a major component of human skin oils (Wikipedia). De novo biosynthesis of triglycerides is also known as the phosphatidic acid pathway, and it is mainly associated with the liver and adipose tissue. All membrane-localized enzymes are coloured dark green in the image. First, dihydroxyacetone phosphate (or glycerone phosphate) from glycolysis is used by the cytosolic enzyme glycerol-3-phosphate dehydrogenase [NAD(+)] to synthesize sn-glycerol 3-phosphate. Second, the mitochondrial outer membrane enzyme glycerol-3-phosphate acyltransferase esterifies an acyl-group to the sn-1 position of sn-glycerol 3-phosphate to form 1-acyl-sn-glycerol 3-phosphate (lysophosphatidic acid or LPA). The next three steps are localized to the endoplasmic reticulum membrane. The enzyme 1-acyl-sn-glycerol-3-phosphate acyltransferase converts LPA into phosphatidic acid (1,2-diacyl-sn-glycerol 3-phosphate) by esterifying an acyl-group to the sn-2 position of the glycerol backbone. Next, magnesium-dependent phosphatidate phosphatase catalyzes the conversion of phosphatidic acid into diacylglycerol. Last, the enzyme diacylglycerol O-acyltransferase synthesizes triacylglycerol from diacylglycerol and a fatty acyl-CoA.

Steps
1. NADH + Dihydroxyacetone phosphate + Hydrogen Ion => NAD + Glycerol 3-phosphate; enzyme: Glycerol-3-phosphate dehydrogenase [NAD(+)], cytoplasmic (GPD1)
2. Linoleoyl-CoA + Glycerol 3-phosphate => Coenzyme A + LPA(18:2(9Z,12Z)/0:0); enzyme: Dihydroxyacetone phosphate acyltransferase (GNPAT)
3. Transport: LPA(18:2(9Z,12Z)/0:0) [Mitochondrial Outer Membrane] => LPA(18:2(9Z,12Z)/0:0) [Endoplasmic Reticulum Membrane]
4. LPA(18:2(9Z,12Z)/0:0) + Eicosatetraenoyl-CoA => Coenzyme A + PA(18:2(9Z,12Z)/20:4(8Z,11Z,14Z,17Z)); enzyme: 1-acyl-sn-glycerol-3-phosphate acyltransferase alpha (AGPAT1)
5. Water + PA(18:2(9Z,12Z)/20:4(8Z,11Z,14Z,17Z)) => DG(18:2(9Z,12Z)/20:4(8Z,11Z,14Z,17Z)/0:0) + Phosphate; enzyme: Lipin 1 (LPIN1)
6. Nervonoyl-CoA + DG(18:2(9Z,12Z)/20:4(8Z,11Z,14Z,17Z)/0:0) => Coenzyme A + TG(18:2(9Z,12Z)/20:4(8Z,11Z,14Z,17Z)/24:1(15Z)); enzyme: Diacylglycerol O-acyltransferase 1 (DGAT1)

Linked pathways
Glycolysis via Dihydroxyacetone phosphate

Proteins
Glycerol-3-phosphate dehydrogenase [NAD(+)], cytoplasmic (GPD1, Q5EA88); Dihydroxyacetone phosphate acyltransferase (GNPAT, A4IF87); Lipin 1 (LPIN1, E1BPE8); Diacylglycerol O-acyltransferase 1 (DGAT1, Q8MK44); 1-acyl-sn-glycerol-3-phosphate acyltransferase alpha (AGPAT1, Q95JH2)

Metabolites
Coenzyme A; DG(18:2(9Z,12Z)/20:4(8Z,11Z,14Z,17Z)/0:0); Dihydroxyacetone phosphate; Eicosatetraenoyl-CoA; Glycerol 3-phosphate; Hydrogen Ion; LPA(18:2(9Z,12Z)/0:0); Linoleoyl-CoA; NAD; NADH; Nervonoyl-CoA; PA(18:2(9Z,12Z)/20:4(8Z,11Z,14Z,17Z)); Phosphate; TG(18:2(9Z,12Z)/20:4(8Z,11Z,14Z,17Z)/24:1(15Z)); Water